# Metabolic pathways - Methylotenera mobilis (part 3 of 6)
KEGG pathway mmb01100
Organism: Methylotenera mobilis (Prokaryotes > Bacteria > Betaproteobacteria > Methylotenera)
The steps and any description are KEGG's general ones. This genome's genes are matched to them by orthology.

Pantothenate biosynthesis, valine/L-aspartate => pantothenate (module M00119, complete in this genome):
(4) New starting compound: L-Aspartate <=> beta-Alanine. L-Aspartate <=> beta-Alanine + CO2 (R00489, EC 4.1.1.11). Catalysed by aspartate 1-decarboxylase: Mmol_1888.
(5) (R)-Pantoate + beta-Alanine <=> Pantothenate. ATP + (R)-Pantoate + beta-Alanine <=> AMP + Diphosphate + Pantothenate (R02473, EC 6.3.2.1). Catalysed by pantoate--beta-alanine ligase: Mmol_1887.

Coenzyme A biosynthesis, pantothenate => CoA (module M00120, complete in this genome):
(1) Pantothenate <=> D-4'-Phosphopantothenate. ATP + Pantothenate <=> ADP + D-4'-Phosphopantothenate (R03018, EC 2.7.1.33). Catalysed by type III pantothenate kinase: Mmol_0660.
(2) D-4'-Phosphopantothenate <=> (R)-4'-Phosphopantothenoyl-L-cysteine. CTP + D-4'-Phosphopantothenate + L-Cysteine <=> CMP + Diphosphate + (R)-4'-Phosphopantothenoyl-L-cysteine (R04231, EC 6.3.2.5). Catalysed by phosphopantothenoylcysteine decarboxylase / phosphopantothenate---cysteine ligase: Mmol_0380.
(3) (R)-4'-Phosphopantothenoyl-L-cysteine <=> Pantetheine 4'-phosphate. (R)-4'-Phosphopantothenoyl-L-cysteine <=> Pantetheine 4'-phosphate + CO2 (R03269, EC 4.1.1.36). Catalysed by phosphopantothenoylcysteine decarboxylase / phosphopantothenate---cysteine ligase: Mmol_0380.
(4) Pantetheine 4'-phosphate <=> Dephospho-CoA. ATP + Pantetheine 4'-phosphate <=> Diphosphate + Dephospho-CoA (R03035, EC 2.7.7.3). Catalysed by pantetheine-phosphate adenylyltransferase: Mmol_1748.
(5) Dephospho-CoA <=> CoA. ATP + Dephospho-CoA <=> ADP + CoA (R00130, EC 2.7.1.24). Catalysed by dephospho-CoA kinase: Mmol_0517.

Biotin biosynthesis, pimeloyl-ACP/CoA => biotin (module M00123, complete in this genome):
(1) Pimeloyl-[acyl-carrier protein] <=> 8-Amino-7-oxononanoate. Pimeloyl-[acyl-carrier protein] + L-Alanine <=> 8-Amino-7-oxononanoate + Acyl-carrier protein + CO2 (R10124, EC 2.3.1.47). Catalysed by 8-amino-7-oxononanoate synthase: Mmol_0573.
(2) New starting compound: Pimeloyl-CoA <=> 8-Amino-7-oxononanoate. Pimeloyl-CoA + L-Alanine <=> 8-Amino-7-oxononanoate + CoA + CO2 (R03210, EC 2.3.1.47). Catalysed by 8-amino-7-oxononanoate synthase: Mmol_0573.
(3) 8-Amino-7-oxononanoate <=> 7,8-Diaminononanoate. S-Adenosyl-L-methionine + 8-Amino-7-oxononanoate <=> S-Adenosyl-4-methylthio-2-oxobutanoate + 7,8-Diaminononanoate (R03231, EC 2.6.1.62). Catalysed by adenosylmethionine---8-amino-7-oxononanoate aminotransferase: Mmol_0434.
(4) 7,8-Diaminononanoate <=> Dethiobiotin. ATP + 7,8-Diaminononanoate + CO2 <=> ADP + Orthophosphate + Dethiobiotin (R03182, EC 6.3.3.3). Catalysed by dethiobiotin synthetase: Mmol_0576.
(5) Dethiobiotin <=> Biotin. Dethiobiotin + Sulfur donor + 2 S-Adenosyl-L-methionine + 2 e- + 2 H+ <=> Biotin + 2 L-Methionine + 2 5'-Deoxyadenosine (R01078, EC 2.8.1.6). Catalysed by biotin synthase: Mmol_0572.

Molybdenum cofactor biosynthesis, GTP => molybdenum cofactor (module M00880, complete in this genome):
(1) GTP <=> (8S)-3',8-Cyclo-7,8-dihydroguanosine 5'-triphosphate. GTP + S-Adenosyl-L-methionine + Reduced acceptor <=> (8S)-3',8-Cyclo-7,8-dihydroguanosine 5'-triphosphate + 5'-Deoxyadenosine + L-Methionine + Acceptor (R09394, EC 4.1.99.22). Catalysed by GTP 3',8-cyclase: Mmol_2036.
(2) (8S)-3',8-Cyclo-7,8-dihydroguanosine 5'-triphosphate <=> Precursor Z. (8S)-3',8-Cyclo-7,8-dihydroguanosine 5'-triphosphate + H2O <=> Precursor Z + Diphosphate (R11372, EC 4.6.1.17). Catalysed by cyclic pyranopterin monophosphate synthase: Mmol_2232.
(3) Precursor Z <=> Molybdopterin. Precursor Z + 2 Thiocarboxy-[sulfur-carrier protein] <=> Molybdopterin + 2 Sulfur-carrier protein (R09395, EC 2.8.1.12). Catalysed by molybdopterin synthase catalytic subunit: Mmol_1019.
(4) Molybdopterin <=> Adenylated molybdopterin. ATP + Molybdopterin <=> Diphosphate + Adenylated molybdopterin (R09726, EC 2.7.7.75). Catalysed by molybdopterin adenylyltransferase: Mmol_1898.
(5) Adenylated molybdopterin <=> Molybdoenzyme molybdenum cofactor. Adenylated molybdopterin + Molybdate <=> Molybdoenzyme molybdenum cofactor + AMP + H2O (R09735, EC 2.10.1.1). Catalysed by molybdopterin molybdotransferase: Mmol_2038.

Adenine ribonucleotide biosynthesis, IMP => ADP,ATP (module M00049, complete in this genome):
(1) IMP <=> N6-(1,2-Dicarboxyethyl)-AMP. GTP + IMP + L-Aspartate <=> GDP + Orthophosphate + N6-(1,2-Dicarboxyethyl)-AMP (R01135, EC 6.3.4.4). Catalysed by adenylosuccinate synthase: Mmol_0895.
(2) N6-(1,2-Dicarboxyethyl)-AMP <=> AMP. N6-(1,2-Dicarboxyethyl)-AMP <=> Fumarate + AMP (R01083, EC 4.3.2.2). Catalysed by adenylosuccinate lyase: Mmol_0745.
(3) AMP <=> ADP. ATP + AMP <=> 2 ADP (R00127, EC 2.7.4.3). Catalysed by adenylate kinase: Mmol_0583.
(4) ADP <=> ATP. ATP + NDP <=> ADP + Nucleoside triphosphate (R00331, EC 2.7.4.6). Catalysed by nucleoside-diphosphate kinase: Mmol_0863.

CMP-KDO biosynthesis, ribulose-5P => CMP-KDO (module M00063, complete in this genome):
(1) D-Ribulose 5-phosphate <=> D-Arabinose 5-phosphate. D-Arabinose 5-phosphate <=> D-Ribulose 5-phosphate (R01530, EC 5.3.1.13). Catalysed by arabinose-5-phosphate isomerase: Mmol_2169.
(2) D-Arabinose 5-phosphate <=> 3-Deoxy-D-manno-octulosonate 8-phosphate. 3-Deoxy-D-manno-octulosonate 8-phosphate + Orthophosphate <=> Phosphoenolpyruvate + D-Arabinose 5-phosphate + H2O (R03254, EC 2.5.1.55). Catalysed by 2-dehydro-3-deoxyphosphooctonate aldolase (KDO 8-P synthase): Mmol_1551.
(3) 3-Deoxy-D-manno-octulosonate 8-phosphate <=> 3-Deoxy-D-manno-octulosonate. 3-Deoxy-D-manno-octulosonate 8-phosphate + H2O <=> 3-Deoxy-D-manno-octulosonate + Orthophosphate (R03350, EC 3.1.3.45). Catalysed by 3-deoxy-D-manno-octulosonate 8-phosphate phosphatase (KDO 8-P phosphatase): Mmol_2168.
(4) 3-Deoxy-D-manno-octulosonate <=> CMP-3-deoxy-D-manno-octulosonate. CTP + 3-Deoxy-D-manno-octulosonate <=> Diphosphate + CMP-3-deoxy-D-manno-octulosonate (R03351, EC 2.7.7.38). Catalysed by 3-deoxy-manno-octulosonate cytidylyltransferase (CMP-KDO synthetase): Mmol_0651.

Entner-Doudoroff pathway, glucose-6P => glyceraldehyde-3P + pyruvate (module M00008, complete in this genome):
(1) beta-D-Glucose 6-phosphate <=> D-Glucono-1,5-lactone 6-phosphate. Reaction R02736 (Mmol_1527), as in step 1 of module M00004.
(2) D-Glucono-1,5-lactone 6-phosphate <=> 6-Phospho-D-gluconate. Reaction R02035 (Mmol_1526), as in step 2 of module M00004.
(3) 6-Phospho-D-gluconate <=> 2-Dehydro-3-deoxy-6-phospho-D-gluconate. 6-Phospho-D-gluconate <=> 2-Dehydro-3-deoxy-6-phospho-D-gluconate + H2O (R02036, EC 4.2.1.12). Catalysed by phosphogluconate dehydratase: Mmol_1727.
(4) 2-Dehydro-3-deoxy-6-phospho-D-gluconate <=> D-Glyceraldehyde 3-phosphate + Pyruvate (R05605, EC 4.1.2.14). Catalysed by 2-dehydro-3-deoxyphosphogluconate aldolase / (4S)-4-hydroxy-2-oxoglutarate aldolase: Mmol_1726.

Leucine biosynthesis, 2-oxoisovalerate => 2-oxoisocaproate (module M00432, complete in this genome):
(1) 3-Methyl-2-oxobutanoic acid + Acetyl-CoA <=> alpha-Isopropylmalate. alpha-Isopropylmalate + CoA <=> Acetyl-CoA + 3-Methyl-2-oxobutanoic acid + H2O (R01213, EC 2.3.3.13). Catalysed by 2-isopropylmalate synthase: Mmol_1932.
(2) alpha-Isopropylmalate => (2R,3S)-3-Isopropylmalate. alpha-Isopropylmalate <=> 2-Isopropylmaleate + H2O (R03968, EC 4.2.1.33). Catalysed by 3-isopropylmalate/(R)-2-methylmalate dehydratase large subunit: Mmol_0971; 3-isopropylmalate/(R)-2-methylmalate dehydratase small subunit: Mmol_0973. Then: (2R,3S)-3-Isopropylmalate <=> 2-Isopropylmaleate + H2O (R04001, EC 4.2.1.33). Catalysed by 3-isopropylmalate/(R)-2-methylmalate dehydratase large subunit: Mmol_0971; 3-isopropylmalate/(R)-2-methylmalate dehydratase small subunit: Mmol_0973.
(3) (2R,3S)-3-Isopropylmalate <=> 4-Methyl-2-oxopentanoate. (2R,3S)-3-Isopropylmalate + NAD+ <=> (2S)-2-Isopropyl-3-oxosuccinate + NADH + H+ (R04426, EC 1.1.1.85). Catalysed by 3-isopropylmalate dehydrogenase: Mmol_0974. Then: 4-Methyl-2-oxopentanoate + CO2 <=> (2S)-2-Isopropyl-3-oxosuccinate (R01652). Non-enzymatic.

Fatty acid biosynthesis, initiation (module M00082, complete in this genome):
(1) Acetyl-CoA <=> Malonyl-CoA. ATP + Acetyl-CoA + HCO3- <=> ADP + Orthophosphate + Malonyl-CoA (R00742, EC 6.4.1.2). Catalysed by acetyl-CoA carboxylase, biotin carboxylase subunit: Mmol_0155; acetyl-CoA carboxylase carboxyl transferase subunit alpha: Mmol_1288; acetyl-CoA carboxylase carboxyl transferase subunit beta: Mmol_0982; acetyl-CoA carboxylase biotin carboxyl carrier protein: Mmol_0156.
(2) Malonyl-CoA <=> Malonyl-[acyl-carrier protein]. Malonyl-CoA + Acyl-carrier protein <=> CoA + Malonyl-[acyl-carrier protein] (R01626, EC 2.3.1.39). Catalysed by [acyl-carrier-protein] S-malonyltransferase: Mmol_1144.
(3) From the substrate of step 1: Acetyl-CoA <=> Acetyl-[acyl-carrier protein]. Reaction R01624. No gene is listed for this step.
(4) Acetyl-[acyl-carrier protein] + Malonyl-[acyl-carrier protein] <=> Acetoacetyl-[acp]. Reaction R04355 (Mmol_1539, Mmol_1141), as in step 1 of module M00083.
- Alternative to steps 3-4: Acetyl-CoA + Malonyl-[acyl-carrier protein] <=> Acetoacetyl-[acp]. Acetyl-CoA + Malonyl-[acyl-carrier protein] <=> Acetoacetyl-[acp] + CoA + CO2 (R10707, EC 2.3.1.180). Catalysed by 3-oxoacyl-[acyl-carrier-protein] synthase III: Mmol_1145.

dTDP-L-Rha biosynthesis, Glc-1P => dTDP-L-Rha (module M00793, complete in this genome):
(1) D-Glucose 1-phosphate <=> dTDP-glucose. dTTP + D-Glucose 1-phosphate <=> Diphosphate + dTDP-glucose (R02328, EC 2.7.7.24). Catalysed by glucose-1-phosphate thymidylyltransferase: Mmol_1363.
(2) dTDP-glucose <=> dTDP-4-oxo-6-deoxy-D-glucose. dTDP-glucose <=> dTDP-4-oxo-6-deoxy-D-glucose + H2O (R06513, EC 4.2.1.46). Catalysed by dTDP-glucose 4,6-dehydratase: Mmol_1364.
(3) dTDP-4-oxo-6-deoxy-D-glucose <=> dTDP-4-dehydro-beta-L-rhamnose (R06514, EC 5.1.3.13). Catalysed by dTDP-4-dehydrorhamnose 3,5-epimerase: Mmol_1362.
(4) dTDP-4-dehydro-beta-L-rhamnose <=> dTDP-L-rhamnose. dTDP-L-rhamnose + NADP+ <=> dTDP-4-dehydro-beta-L-rhamnose + NADPH + H+ (R02777, EC 1.1.1.133). Catalysed by dTDP-4-dehydrorhamnose reductase: Mmol_1361.

Glycogen biosynthesis, glucose-1P => glycogen/starch (module M00854, complete in this genome):
(1) D-Glucose 1-phosphate <=> UDP-glucose. UTP + D-Glucose 1-phosphate <=> Diphosphate + UDP-glucose (R00289, EC 2.7.7.9). Catalysed by UTP--glucose-1-phosphate uridylyltransferase: Mmol_1782.
(2) UDP-glucose <=> Amylose. Reaction R00292. No gene is listed for this step.
(3) From the substrate of step 1: D-Glucose 1-phosphate <=> ADP-glucose. ATP + D-Glucose 1-phosphate <=> Diphosphate + ADP-glucose (R00948, EC 2.7.7.27). Catalysed by glucose-1-phosphate adenylyltransferase: Mmol_0829.
(4) ADP-glucose <=> Amylose. ADP-glucose + Amylose <=> ADP + Amylose (R02421, EC 2.4.1.21). Catalysed by starch synthase: Mmol_1352.
(5) Amylose <=> Starch (R02110, EC 2.4.1.18). Catalysed by 1,4-alpha-glucan branching enzyme: Mmol_0828.

Lipoic acid biosynthesis, plants and bacteria, octanoyl-ACP => dihydrolipoyl-E2/H (module M00881, complete in this genome):
(1) Octanoyl-[acp] <=> [Lipoyl-carrier protein E2]-N6-octanoyl-L-lysine. Octanoyl-[acp] + Lipoyl-carrier protein E2 <=> [Lipoyl-carrier protein E2]-N6-octanoyl-L-lysine + Acyl-carrier protein (R12427, EC 2.3.1.181). Catalysed by lipoyl(octanoyl) transferase: Mmol_2261.
(2) [Lipoyl-carrier protein E2]-N6-octanoyl-L-lysine <=> Enzyme N6-(dihydrolipoyl)lysine. [Lipoyl-carrier protein E2]-N6-octanoyl-L-lysine + [Fe-S] cluster scaffold protein carrying a [4Fe-4S]2+ cluster + 2 S-Adenosyl-L-methionine + 2 Reduced [2Fe-2S] ferredoxin + 8 H+ <=> Enzyme N6-(dihydrolipoyl)lysine + [Fe-S] cluster scaffold protein + 2 Hydrogen sulfide + 4 Fe2+ + 2 L-Methionine + 2 5'-Deoxyadenosine + 2 Oxidized [2Fe-2S] ferredoxin (R12423, EC 2.8.1.8). Catalysed by lipoyl synthase: Mmol_2262.
(3) From the substrate of step 1: Octanoyl-[acp] <=> [Glycine cleavage system H]-N6-octanoyl-L-lysine. Octanoyl-[acp] + Glycine cleavage system H <=> [Glycine cleavage system H]-N6-octanoyl-L-lysine + Acyl-carrier protein (R12428, EC 2.3.1.181). Catalysed by lipoyl(octanoyl) transferase: Mmol_2261.
(4) [Glycine cleavage system H]-N6-octanoyl-L-lysine <=> Dihydrolipoylprotein. [Glycine cleavage system H]-N6-octanoyl-L-lysine + [Fe-S] cluster scaffold protein carrying a [4Fe-4S]2+ cluster + 2 S-Adenosyl-L-methionine + 2 Reduced [2Fe-2S] ferredoxin + 8 H+ <=> Dihydrolipoylprotein + [Fe-S] cluster scaffold protein + 2 Hydrogen sulfide + 4 Fe2+ + 2 L-Methionine + 2 5'-Deoxyadenosine + 2 Oxidized [2Fe-2S] ferredoxin (R12424, EC 2.8.1.8). Catalysed by lipoyl synthase: Mmol_2262.

GDP-L-Col biosynthesis, GDP-Man => GDP-L-Col (module M01017, complete in this genome):
(1) GDP-mannose <=> GDP-4-dehydro-6-deoxy-D-mannose. GDP-mannose <=> GDP-4-dehydro-6-deoxy-D-mannose + H2O (R00888, EC 4.2.1.47). Catalysed by GDPmannose 4,6-dehydratase: Mmol_1025.
(2) GDP-4-dehydro-6-deoxy-D-mannose <=> GDP-4-dehydro-3,6-dideoxy-alpha-D-mannose. GDP-4-dehydro-6-deoxy-D-mannose + L-Glutamate <=> GDP-4-dehydro-3,6-dideoxy-alpha-D-mannose + 2-Oxoglutarate + Ammonia (R11409, EC 4.2.1.168). Catalysed by GDP-4-dehydro-6-deoxy-alpha-D-mannose 3-dehydratase: Mmol_1027.
(3) GDP-4-dehydro-3,6-dideoxy-alpha-D-mannose <=> GDP-beta-L-colitose. GDP-beta-L-colitose + NAD+ <=> GDP-4-dehydro-3,6-dideoxy-alpha-D-mannose + NADH + H+ (R10420, EC 1.1.1.356). Catalysed by GDP-L-colitose synthase: Mmol_1026. Alternatively: GDP-beta-L-colitose + NADP+ <=> GDP-4-dehydro-3,6-dideoxy-alpha-D-mannose + NADPH + H+ (R10421, EC 1.1.1.356). Catalysed by GDP-L-colitose synthase: Mmol_1026.

UDP-MurNAc biosynthesis, anhMurNAc => UDP-MurNAc (module M00996, complete in this genome):
(1) 1,6-Anhydro-N-acetyl-beta-muramate <=> N-Acetylmuramic acid 6-phosphate. ATP + 1,6-Anhydro-N-acetyl-beta-muramate + H2O <=> ADP + N-Acetylmuramic acid 6-phosphate (R12755, EC 2.7.1.170). Catalysed by anhydro-N-acetylmuramic acid kinase: Mmol_0198.
(2) N-Acetylmuramic acid 6-phosphate <=> N-Acetylmuramate. N-Acetylmuramic acid 6-phosphate + H2O <=> N-Acetylmuramate + Orthophosphate (R11785, EC 3.1.3.105). Catalysed by N-acetyl-D-muramate 6-phosphate phosphatase: Mmol_0903.
(3) N-Acetylmuramate <=> N-Acetylmuramic acid alpha-1-phosphate. N-Acetylmuramate + ATP <=> N-Acetylmuramic acid alpha-1-phosphate + ADP (R11024, EC 2.7.1.221). Catalysed by N-acetylmuramate 1-kinase: Mmol_0588.
(4) N-Acetylmuramic acid alpha-1-phosphate <=> UDP-N-acetylmuramate. N-Acetylmuramic acid alpha-1-phosphate + UTP <=> UDP-N-acetylmuramate + Diphosphate (R11025, EC 2.7.7.99). Catalysed by N-acetyl-alpha-D-muramate 1-phosphate uridylyltransferase: Mmol_0589.

Proline biosynthesis, glutamate => proline (module M00015, complete in this genome):
(1) L-Glutamate <=> L-Glutamyl 5-phosphate. ATP + L-Glutamate <=> ADP + L-Glutamyl 5-phosphate (R00239, EC 2.7.2.11). Catalysed by glutamate 5-kinase: Mmol_0524.
(2) L-Glutamyl 5-phosphate <=> L-Glutamate 5-semialdehyde. L-Glutamate 5-semialdehyde + Orthophosphate + NADP+ <=> L-Glutamyl 5-phosphate + NADPH + H+ (R03313, EC 1.2.1.41). Catalysed by glutamate-5-semialdehyde dehydrogenase: Mmol_0579.
(3) L-Glutamate 5-semialdehyde <=> (S)-1-Pyrroline-5-carboxylate. L-Glutamate 5-semialdehyde <=> (S)-1-Pyrroline-5-carboxylate + H2O (R03314). Non-enzymatic.
(4) (S)-1-Pyrroline-5-carboxylate <=> L-Proline. L-Proline + NADP+ <=> (S)-1-Pyrroline-5-carboxylate + NADPH + H+ (R01251, EC 1.5.1.2). Catalysed by pyrroline-5-carboxylate reductase: Mmol_0630.

UDP-Glc biosynthesis, Glc => UDP-Glc (module M00549, complete in this genome):
(1) alpha-D-Glucose <=> alpha-D-Glucose 6-phosphate. ATP + alpha-D-Glucose <=> ADP + alpha-D-Glucose 6-phosphate (R01786, EC 2.7.1.2). Catalysed by glucokinase: Mmol_0832.
(2) alpha-D-Glucose 6-phosphate <=> D-Glucose 1-phosphate. D-Glucose 1-phosphate <=> alpha-D-Glucose 6-phosphate (R00959, EC 5.4.2.2). Catalysed by phosphoglucomutase: Mmol_1563.
(3) D-Glucose 1-phosphate <=> UDP-glucose. Reaction R00289 (Mmol_1782), as in step 1 of module M00854.

Assimilatory nitrate reduction, nitrate => ammonia (module M00531, complete in this genome):
(1) Nitrate <=> Nitrite. Nitrite + Acceptor + H2O <=> Nitrate + Reduced acceptor (R00798, EC 1.7.99.-). Catalysed by assimilatory nitrate reductase catalytic subunit: Mmol_1648.
(2) Nitrite <=> Ammonia. Ammonia + 3 NAD+ + 2 H2O <=> Nitrite + 3 NADH + 3 H+ (R00787, EC 1.7.1.4). Catalysed by nitrite reductase [NAD(P)H] small subunit: Mmol_1649; nitrite reductase [NAD(P)H] large subunit: Mmol_1652. Alternatively: Ammonia + 3 NADP+ + 2 H2O <=> Nitrite + 3 NADPH + 3 H+ (R00789, EC 1.7.1.4). Catalysed by nitrite reductase [NAD(P)H] small subunit: Mmol_1649; nitrite reductase [NAD(P)H] large subunit: Mmol_1652.

Pentose phosphate pathway, archaea, fructose-6P => ribose-5P (module M00580, complete in this genome):
(1) D-Fructose 6-phosphate <=> D-arabino-Hex-3-ulose 6-phosphate. D-arabino-Hex-3-ulose 6-phosphate <=> D-Fructose 6-phosphate (R05339, EC 5.3.1.27). Catalysed by 6-phospho-3-hexuloisomerase: Mmol_1337.
(2) D-arabino-Hex-3-ulose 6-phosphate <=> D-Ribulose 5-phosphate. D-Ribulose 5-phosphate + Formaldehyde <=> D-arabino-Hex-3-ulose 6-phosphate (R05338, EC 4.1.2.43). Catalysed by 3-hexulose-6-phosphate synthase: Mmol_0313, Mmol_1338.
(3) D-Ribulose 5-phosphate <=> D-Ribose 5-phosphate. Reaction R01056 (Mmol_0287, Mmol_1429), as in step 5 of module M00004.

Phosphatidylethanolamine (PE) biosynthesis, PA => PS => PE (module M00093, complete in this genome):
(1) Phosphatidate <=> CDP-diacylglycerol. CTP + Phosphatidate <=> Diphosphate + CDP-diacylglycerol (R01799, EC 2.7.7.41). Catalysed by phosphatidate cytidylyltransferase: Mmol_1163.
(2) CDP-diacylglycerol <=> Phosphatidylserine. CDP-diacylglycerol + L-Serine <=> CMP + Phosphatidylserine (R01800, EC 2.7.8.8). Catalysed by CDP-diacylglycerol---serine O-phosphatidyltransferase: Mmol_1933.
(3) Phosphatidylserine <=> Phosphatidylethanolamine. Phosphatidylserine <=> Phosphatidylethanolamine + CO2 (R02055, EC 4.1.1.65). Catalysed by phosphatidylserine decarboxylase: Mmol_0615.

Arginine biosynthesis, ornithine => arginine (module M00844, complete in this genome):
(1) Carbamoyl phosphate + L-Ornithine <=> L-Citrulline. Carbamoyl phosphate + L-Ornithine <=> Orthophosphate + L-Citrulline (R01398, EC 2.1.3.3). Catalysed by ornithine carbamoyltransferase: Mmol_1369.
(2) L-Citrulline + L-Aspartate <=> N-(L-Arginino)succinate. ATP + L-Citrulline + L-Aspartate <=> AMP + Diphosphate + N-(L-Arginino)succinate (R01954, EC 6.3.4.5). Catalysed by argininosuccinate synthase: Mmol_1368.
(3) N-(L-Arginino)succinate <=> L-Arginine + Fumarate. N-(L-Arginino)succinate <=> Fumarate + L-Arginine (R01086, EC 4.3.2.1). Catalysed by argininosuccinate lyase: Mmol_0170.

GDP-Man biosynthesis, Fru-6P => GDP-Man (module M01000, complete in this genome):
(1) D-Fructose 6-phosphate <=> D-Mannose 6-phosphate. D-Mannose 6-phosphate <=> D-Fructose 6-phosphate (R00772, EC 5.3.1.8). Catalysed by mannose-1-phosphate guanylyltransferase / mannose-6-phosphate isomerase: Mmol_1024, Mmol_1783.
(2) D-Mannose 6-phosphate <=> D-Mannose 1-phosphate (R01818, EC 5.4.2.8). Catalysed by phosphomannomutase: Mmol_1022, Mmol_1784.
(3) D-Mannose 1-phosphate <=> GDP-mannose. GTP + D-Mannose 1-phosphate <=> Diphosphate + GDP-mannose (R00885, EC 2.7.7.13). Catalysed by mannose-1-phosphate guanylyltransferase / mannose-6-phosphate isomerase: Mmol_1024, Mmol_1783.

Cysteine biosynthesis, serine => cysteine (module M00021, complete in this genome):
(1) L-Serine <=> O-Acetyl-L-serine. L-Serine + Acetyl-CoA <=> O-Acetyl-L-serine + CoA (R00586, EC 2.3.1.30). Catalysed by serine O-acetyltransferase: Mmol_0798, Mmol_1670.
(2) O-Acetyl-L-serine + Hydrogen sulfide <=> L-Cysteine. O-Acetyl-L-serine + Hydrogen sulfide <=> L-Cysteine + Acetate (R00897, EC 2.5.1.47). Catalysed by cysteine synthase: Mmol_0796.

Glutathione biosynthesis, glutamate => glutathione (module M00118, complete in this genome):
(1) L-Glutamate <=> gamma-L-Glutamyl-L-cysteine. ATP + L-Glutamate + L-Cysteine <=> ADP + Orthophosphate + gamma-L-Glutamyl-L-cysteine (R00894, EC 6.3.2.2). Catalysed by glutamate---cysteine ligase: Mmol_2263.
(2) gamma-L-Glutamyl-L-cysteine <=> Glutathione. ATP + gamma-L-Glutamyl-L-cysteine + Glycine <=> ADP + Orthophosphate + Glutathione (R00497, EC 6.3.2.3). Catalysed by glutathione synthase: Mmol_2264.

Citrate cycle (TCA cycle, Krebs cycle) (module M00009, partly present):
(1) Acetyl-CoA + Oxaloacetate <=> Citrate. Reaction R00351 (Mmol_0197, Mmol_0749), as in step 1 of module M00010.
(2) Citrate <=> Isocitrate. Reaction R01325 (Mmol_0766), as in step 2 of module M00010. Then: Reaction R01900 (Mmol_0766), as in step 2 of module M00010. Alternatively: Reaction R01324 (Mmol_0766), as in step 2 of module M00010.
(3) Isocitrate <=> 2-Oxoglutarate. Reaction R01899 (Mmol_0597), as in step 3 of module M00010. Then: Reaction R00268 (Mmol_0597), as in step 3 of module M00010. Alternatively: Reaction R00267 (Mmol_0597), as in step 3 of module M00010.
(4) 2-Oxoglutarate + Enzyme N6-(lipoyl)lysine => [Dihydrolipoyllysine-residue succinyltransferase] S-succinyldihydrolipoyllysine. Reaction R00621 then R03316 or R01700. No gene is listed for this step.
(5) [Dihydrolipoyllysine-residue succinyltransferase] S-succinyldihydrolipoyllysine => Succinyl-CoA + Enzyme N6-(dihydrolipoyl)lysine. Reaction R02570. No gene is listed for this step.
(6) Enzyme N6-(dihydrolipoyl)lysine <=> Enzyme N6-(lipoyl)lysine. Enzyme N6-(dihydrolipoyl)lysine + NAD+ <=> Enzyme N6-(lipoyl)lysine + NADH + H+ (R07618, EC 1.8.1.4). Catalysed by dihydrolipoyl dehydrogenase: Mmol_0656.
(7) Succinyl-CoA <=> Succinate. ATP + Succinate + CoA <=> ADP + Orthophosphate + Succinyl-CoA (R00405, EC 6.2.1.5). Catalysed by succinyl-CoA synthetase alpha subunit: Mmol_0677; succinyl-CoA synthetase beta subunit: Mmol_0676.
(8) Succinate <=> Fumarate. Reaction R02164 (Mmol_0759, Mmol_0760, Mmol_0757, Mmol_0758), as in step 6 of module M00982.
(9) Fumarate <=> (S)-Malate. Reaction R01082 (Mmol_0764), as in step 7 of module M00982.
(10) (S)-Malate <=> Oxaloacetate. Reaction R00361 (Mmol_1044), as in step 8 of module M00982.

KDO2-lipid A biosynthesis, Raetz pathway, LpxL-LpxM type (module M00060, partly present):
(1) UDP-N-acetyl-alpha-D-glucosamine <=> UDP-3-O-(3-hydroxytetradecanoyl)-N-acetylglucosamine. (3R)-3-Hydroxytetradecanoyl-[acyl-carrier protein] + UDP-N-acetyl-alpha-D-glucosamine <=> Acyl-carrier protein + UDP-3-O-(3-hydroxytetradecanoyl)-N-acetylglucosamine (R04567, EC 2.3.1.129). Catalysed by UDP-N-acetylglucosamine acyltransferase: Mmol_1156.
(2) UDP-3-O-(3-hydroxytetradecanoyl)-N-acetylglucosamine <=> UDP-3-O-(3-hydroxytetradecanoyl)-D-glucosamine. UDP-3-O-(3-hydroxytetradecanoyl)-N-acetylglucosamine + H2O <=> UDP-3-O-(3-hydroxytetradecanoyl)-D-glucosamine + Acetate (R04587, EC 3.5.1.108). Catalysed by UDP-3-O-[3-hydroxymyristoyl] N-acetylglucosamine deacetylase: Mmol_1997.
(3) UDP-3-O-(3-hydroxytetradecanoyl)-D-glucosamine <=> UDP-2,3-bis(3-hydroxytetradecanoyl)glucosamine. UDP-3-O-(3-hydroxytetradecanoyl)-D-glucosamine + (3R)-3-Hydroxytetradecanoyl-[acyl-carrier protein] <=> UDP-2,3-bis(3-hydroxytetradecanoyl)glucosamine + Acyl-carrier protein (R04550, EC 2.3.1.191). Catalysed by UDP-3-O-[3-hydroxymyristoyl] glucosamine N-acyltransferase: Mmol_1158.
(4) UDP-2,3-bis(3-hydroxytetradecanoyl)glucosamine <=> Lipid X. UDP-2,3-bis(3-hydroxytetradecanoyl)glucosamine + H2O <=> UMP + Lipid X (R04549, EC 3.6.1.54). Catalysed by UDP-2,3-diacylglucosamine hydrolase: Mmol_0506.
(5) UDP-2,3-bis(3-hydroxytetradecanoyl)glucosamine + Lipid X <=> Lipid A disaccharide. UDP-2,3-bis(3-hydroxytetradecanoyl)glucosamine + Lipid X <=> UDP + Lipid A disaccharide (R04606, EC 2.4.1.182). Catalysed by lipid-A-disaccharide synthase: Mmol_1155.
(6) Lipid A disaccharide <=> 2,3,2'3'-Tetrakis(3-hydroxytetradecanoyl)-D-glucosaminyl-1,6-beta-D-glucosamine 1,4'-bisphosphate. ATP + Lipid A disaccharide <=> ADP + 2,3,2'3'-Tetrakis(3-hydroxytetradecanoyl)-D-glucosaminyl-1,6-beta-D-glucosamine 1,4'-bisphosphate (R04657, EC 2.7.1.130). Catalysed by tetraacyldisaccharide 4'-kinase: Mmol_0649.
(7) 2,3,2'3'-Tetrakis(3-hydroxytetradecanoyl)-D-glucosaminyl-1,6-beta-D-glucosamine 1,4'-bisphosphate <=> 3-Deoxy-D-manno-octulosonyl-lipid IV(A). 2,3,2'3'-Tetrakis(3-hydroxytetradecanoyl)-D-glucosaminyl-1,6-beta-D-glucosamine 1,4'-bisphosphate + CMP-3-deoxy-D-manno-octulosonate <=> 3-Deoxy-D-manno-octulosonyl-lipid IV(A) + CMP (R04658, EC 2.4.99.12). Catalysed by 3-deoxy-D-manno-octulosonic-acid transferase: Mmol_0048.
(8) 3-Deoxy-D-manno-octulosonyl-lipid IV(A) <=> KDO2-lipid IVA. 3-Deoxy-D-manno-octulosonyl-lipid IV(A) + CMP-3-deoxy-D-manno-octulosonate <=> KDO2-lipid IVA + CMP (R05074, EC 2.4.99.13). Catalysed by 3-deoxy-D-manno-octulosonic-acid transferase: Mmol_0048.
(9) KDO2-lipid IVA <=> Lauroyl-KDO2-lipid IV(A). Dodecanoyl-[acyl-carrier protein] + KDO2-lipid IVA <=> Lauroyl-KDO2-lipid IV(A) + Acyl-carrier protein (R05146, EC 2.3.1.241). Catalysed by Kdo2-lipid IVA lauroyltransferase/acyltransferase: Mmol_1733.
(10) Lauroyl-KDO2-lipid IV(A) <=> KDO2-lipid A. Reaction R05075. No gene is listed for this step.

Riboflavin biosynthesis, plants and bacteria, GTP => riboflavin/FMN/FAD (module M00125, partly present):
(1) GTP <=> 2,5-Diamino-6-(5-phospho-D-ribosylamino)pyrimidin-4(3H)-one. GTP + 4 H2O <=> Formate + 2,5-Diamino-6-(5-phospho-D-ribosylamino)pyrimidin-4(3H)-one + 2 Orthophosphate (R00425, EC 3.5.4.25). Catalysed by 3,4-dihydroxy 2-butanone 4-phosphate synthase / GTP cyclohydrolase II: Mmol_0639.
(2) 2,5-Diamino-6-(5-phospho-D-ribosylamino)pyrimidin-4(3H)-one <=> 5-Amino-6-(5'-phosphoribosylamino)uracil. 2,5-Diamino-6-(5-phospho-D-ribosylamino)pyrimidin-4(3H)-one + H2O <=> 5-Amino-6-(5'-phosphoribosylamino)uracil + Ammonia (R03459, EC 3.5.4.26). Catalysed by diaminohydroxyphosphoribosylaminopyrimidine deaminase / 5-amino-6-(5-phosphoribosylamino)uracil reductase: Mmol_1557.
(3) 5-Amino-6-(5'-phosphoribosylamino)uracil <=> 5-Amino-6-(5'-phospho-D-ribitylamino)uracil. 5-Amino-6-(5'-phospho-D-ribitylamino)uracil + NADP+ <=> 5-Amino-6-(5'-phosphoribosylamino)uracil + NADPH + H+ (R03458, EC 1.1.1.193). Catalysed by diaminohydroxyphosphoribosylaminopyrimidine deaminase / 5-amino-6-(5-phosphoribosylamino)uracil reductase: Mmol_1557.
(4) 5-Amino-6-(5'-phospho-D-ribitylamino)uracil <=> 5-Amino-6-(1-D-ribitylamino)uracil. Reaction R07280. No gene is listed for this step.
(5) New starting compound: D-Ribulose 5-phosphate <=> L-3,4-Dihydroxybutan-2-one 4-phosphate. D-Ribulose 5-phosphate <=> L-3,4-Dihydroxybutan-2-one 4-phosphate + Formate (R07281, EC 4.1.99.12). Catalysed by 3,4-dihydroxy 2-butanone 4-phosphate synthase / GTP cyclohydrolase II: Mmol_0639.
(6) 5-Amino-6-(1-D-ribitylamino)uracil + L-3,4-Dihydroxybutan-2-one 4-phosphate <=> 6,7-Dimethyl-8-(D-ribityl)lumazine. 5-Amino-6-(1-D-ribitylamino)uracil + L-3,4-Dihydroxybutan-2-one 4-phosphate <=> 6,7-Dimethyl-8-(D-ribityl)lumazine + 2 H2O + Orthophosphate (R04457, EC 2.5.1.78). Catalysed by 6,7-dimethyl-8-ribityllumazine synthase: Mmol_0501.
(7) 6,7-Dimethyl-8-(D-ribityl)lumazine <=> Riboflavin. 2 6,7-Dimethyl-8-(D-ribityl)lumazine <=> Riboflavin + 5-Amino-6-(1-D-ribitylamino)uracil (R00066, EC 2.5.1.9). Catalysed by riboflavin synthase: Mmol_0640.
(8) Riboflavin <=> FMN. ATP + Riboflavin <=> ADP + FMN (R00549, EC 2.7.1.26). Catalysed by riboflavin kinase / FMN adenylyltransferase: Mmol_0531.
(9) FMN <=> FAD. ATP + FMN <=> Diphosphate + FAD (R00161, EC 2.7.7.2). Catalysed by riboflavin kinase / FMN adenylyltransferase: Mmol_0531.

Ubiquinone biosynthesis, prokaryotes, chorismate (+ polyprenyl-PP) => ubiquinol (module M00117, partly present):
(1) Chorismate <=> 4-Hydroxybenzoate. 4-Hydroxybenzoate + Pyruvate <=> Chorismate (R01302, EC 4.1.3.40). Catalysed by chorismate lyase: Mmol_0188.
(2) 4-Hydroxybenzoate + all-trans-Polyprenyl diphosphate <=> 4-Hydroxy-3-polyprenylbenzoate. all-trans-Polyprenyl diphosphate + 4-Hydroxybenzoate <=> 4-Hydroxy-3-polyprenylbenzoate + Diphosphate (R05000, EC 2.5.1.39). Catalysed by 4-hydroxybenzoate polyprenyltransferase: Mmol_0189.
(3) 4-Hydroxy-3-polyprenylbenzoate <=> 2-Polyprenylphenol. Reaction R04985. No gene is listed for this step.
(4) 2-Polyprenylphenol <=> 2-Polyprenyl-6-hydroxyphenol. 2-Polyprenylphenol + NADPH + H+ + Oxygen <=> 2-Polyprenyl-6-hydroxyphenol + NADP+ + H2O (R08768, EC 1.14.13.240). Catalysed by 2-polyprenylphenol 6-hydroxylase: Mmol_0592.
(5) 2-Polyprenyl-6-hydroxyphenol <=> 2-Polyprenyl-6-methoxyphenol. 2-Polyprenyl-6-hydroxyphenol + S-Adenosyl-L-methionine <=> 2-Polyprenyl-6-methoxyphenol + S-Adenosyl-L-homocysteine (R08769, EC 2.1.1.222). Catalysed by 2-polyprenyl-6-hydroxyphenyl methylase / 3-demethylubiquinone-9 3-methyltransferase: Mmol_0902.
(6) 2-Polyprenyl-6-methoxyphenol <=> 2-Methoxy-6-all-trans-polyprenyl-1,4-benzoquinol. 2-Polyprenyl-6-methoxyphenol + Oxygen <=> 2-Methoxy-6-all-trans-polyprenyl-1,4-benzoquinol + H2O (R12658, EC 1.14.13.-). Catalysed by 2-octaprenyl-6-methoxyphenol hydroxylase: Mmol_0591.
(7) 2-Methoxy-6-all-trans-polyprenyl-1,4-benzoquinol <=> 5-Methoxy-2-methyl-3-(all-trans-polyprenyl)benzene-1,4-diol. S-Adenosyl-L-methionine + 2-Methoxy-6-all-trans-polyprenyl-1,4-benzoquinol <=> S-Adenosyl-L-homocysteine + 5-Methoxy-2-methyl-3-(all-trans-polyprenyl)benzene-1,4-diol (R09737, EC 2.1.1.201). Catalysed by demethylmenaquinone methyltransferase / 2-methoxy-6-polyprenyl-1,4-benzoquinol methylase: Mmol_1817.
(8) 5-Methoxy-2-methyl-3-(all-trans-polyprenyl)benzene-1,4-diol <=> 3-Demethylubiquinol. 5-Methoxy-2-methyl-3-(all-trans-polyprenyl)benzene-1,4-diol + Reduced acceptor + Oxygen <=> 3-Demethylubiquinol + Acceptor + H2O (R12067, EC 1.14.99.60). Catalysed by 3-demethoxyubiquinol 3-hydroxylase: Mmol_0439.
